One subsystem of Path2Models BMID000000140587, a genome-scale metabolic model of Staphylococcus haemolyticus (strain JCSC1435): 43 reactions and 14 genes.
The model assigns no subsystems; reactions are grouped by the KEGG pathway of their KEGG reaction, so a group may be only a fragment of its pathway. Arrows are two-way because the pipeline did not curate directions.

1. R07765, EC 1.3.1.93
   H(+) + NADH(2-) + (2E)-Octadecenoyl-[acp] <-> Octadecanoyl-[acyl-carrier protein] + NAD(+)  (intracellular)
   Genes: SH1947

2. Hexadecanoyl-[acyl-carrier protein]:malonyl-CoA C-acyltransferase(decarboxylating, oxoacyl- and enoyl-reducing), EC 1.3.1.9, 2.3.1.86
   H(+) + NADH(2-) + trans-Hexadec-2-enoyl-[acp] <-> NAD(+) + palmitoyl-[acyl-carrier protein]  (intracellular)
   Genes: SH1947

3. R07762, EC 2.3.1.179, 2.3.1.199, 2.3.1.41
   CO(2) + 3-Oxostearoyl-[acp] + holo-[acyl-carrier protein] <-> carboxyacetyl-[acyl-carrier protein] + palmitoyl-[acyl-carrier protein]  (intracellular)
   Genes: SH1972

4. Hexadecanoyl-[acyl-carrier protein:malonyl-CoA C-acyltransferase(decarboxylating, oxoacyl- and enoyl-reducing and thioester-hydrolysing), EC 1.3.1.10, 2.3.1.85
   H(+) + trans-Hexadec-2-enoyl-[acp] + NADPH <-> NADP(+) + palmitoyl-[acyl-carrier protein]  (intracellular)
   Genes: SH1947

5. R07763, EC 1.1.1.100
   H(+) + 3-Oxostearoyl-[acp] + NADPH <-> 3-Hydroxyoctadecanoyl-[acp] + NADP(+)  (intracellular)
   Genes: SH0230 or SH1633 or SH1683

6. R07764, EC 4.2.1.134
   H2O + (2E)-Octadecenoyl-[acp] <-> 3-Hydroxyoctadecanoyl-[acp]  (intracellular)
   Genes: SH0936

7. (3R)-3-Hydroxypalmitoyl-[acyl-carrier-protein]:NADP+ oxidoreductase, EC 1.1.1.100, 2.3.1.85, 2.3.1.86
   H(+) + 3-oxopalmitoyl-[acyl-carrier protein] + NADPH <-> (3R)-3-Hydroxypalmitoyl-[acyl-carrier protein] + NADP(+)  (intracellular)
   Genes: SH0230 or SH1633 or SH1683

8. (3R)-3-Hydroxypalmitoyl-[acyl-carrier-protein] hydro-lyase, EC 2.3.1.85, 2.3.1.86, 4.2.1.59, 4.2.1.61
   H2O + trans-Hexadec-2-enoyl-[acp] <-> (3R)-3-Hydroxypalmitoyl-[acyl-carrier protein]  (intracellular)
   Genes: SH0936

9. (3R)-3-Hydroxytetradecanoyl-[acyl-carrier-protein]:NADP+ oxidoreductase, EC 1.1.1.100, 2.3.1.85, 2.3.1.86
   H(+) + 3-Oxotetradecanoyl-[acp] + NADPH <-> (3R)-3-Hydroxytetradecanoyl-[acyl-carrier protein] + NADP(+)  (intracellular)
   Genes: SH0230 or SH1633 or SH1683

10. (3R)-3-Hydroxypalmitoyl-[acyl-carrier-protein] hydro-lyase, EC 2.3.1.85, 2.3.1.86, 4.2.1.59, 4.2.1.61
   H2O + trans-Tetradec-2-enoyl-[acp] <-> (3R)-3-Hydroxytetradecanoyl-[acyl-carrier protein]  (intracellular)
   Genes: SH0936

11. (3R)-3-Hydroxydodecanoyl-[acyl-carrier-protein]:NADP+ oxidoreductase, EC 1.1.1.100, 2.3.1.85, 2.3.1.86
   H(+) + 3-Oxododecanoyl-[acp] + NADPH <-> (R)-3-Hydroxydodecanoyl-[acp] + NADP(+)  (intracellular)
   Genes: SH0230 or SH1633 or SH1683

12. (3R)-3-Hydroxybutanoyl-[acyl-carrier-protein] hydro-lyase, EC 2.3.1.85, 2.3.1.86, 4.2.1.58, 4.2.1.59, 4.2.1.60, 4.2.1.61
   H2O + trans-Dodec-2-enoyl-[acp] <-> (R)-3-Hydroxydodecanoyl-[acp]  (intracellular)
   Genes: SH0936

13. (3R)-3-Hydroxydecanoyl-[acyl-carrier-protein]:NADP+ oxidoreductase, EC 1.1.1.100, 2.3.1.85, 2.3.1.86
   H(+) + 3-Oxodecanoyl-[acp] + NADPH <-> (3R)-3-Hydroxydecanoyl-[acyl-carrier protein] + NADP(+)  (intracellular)
   Genes: SH0230 or SH1633 or SH1683

14. (3R)-3-Hydroxybutanoyl-[acyl-carrier-protein] hydro-lyase, EC 2.3.1.85, 2.3.1.86, 4.2.1.58, 4.2.1.59, 4.2.1.60, 4.2.1.61
   H2O + trans-Dec-2-enoyl-[acp] <-> (3R)-3-Hydroxydecanoyl-[acyl-carrier protein]  (intracellular)
   Genes: SH0936

15. (3R)-3-Hydroxyoctanoyl-[acyl-carrier-protein]:NADP+ oxidoreductase, EC 1.1.1.100, 2.3.1.85, 2.3.1.86
   H(+) + 3-Oxooctanoyl-[acp] + NADPH <-> (3R)-3-Hydroxyoctanoyl-[acyl-carrier protein] + NADP(+)  (intracellular)
   Genes: SH0230 or SH1633 or SH1683

16. (3R)-3-Hydroxybutanoyl-[acyl-carrier-protein] hydro-lyase, EC 2.3.1.85, 2.3.1.86, 4.2.1.58, 4.2.1.59, 4.2.1.61
   H2O + trans-Oct-2-enoyl-[acp] <-> (3R)-3-Hydroxyoctanoyl-[acyl-carrier protein]  (intracellular)
   Genes: SH0936

17. (3R)-3-Hydroxyhexanoyl-[acyl-carrier-protein]:NADP+ oxidoreductase, EC 1.1.1.100, 2.3.1.85, 2.3.1.86
   H(+) + 3-Oxohexanoyl-[acp] + NADPH <-> (R)-3-Hydroxyhexanoyl-[acp] + NADP(+)  (intracellular)
   Genes: SH0230 or SH1633 or SH1683

18. (3R)-3-Hydroxybutanoyl-[acyl-carrier-protein] hydro-lyase, EC 2.3.1.85, 2.3.1.86, 4.2.1.58, 4.2.1.59
   H2O + trans-Hex-2-enoyl-[acp] <-> (R)-3-Hydroxyhexanoyl-[acp]  (intracellular)
   Genes: SH0936

19. (3R)-3-Hydroxybutanoyl-[acyl-carrier protein]:NADP+ oxidoreductase, EC 1.1.1.100, 2.3.1.85, 2.3.1.86
   H(+) + acetoacetyl-[acyl-carrier protein] + NADPH <-> NADP(+) + (3R)-3-Hydroxybutanoyl-[acyl-carrier protein]  (intracellular)
   Genes: SH0230 or SH1633 or SH1683

20. (3R)-3-Hydroxybutanoyl-[acyl-carrier-protein] hydro-lyase, EC 4.2.1.58, 4.2.1.59
   H2O + But-2-enoyl-[acyl-carrier protein] <-> (3R)-3-Hydroxybutanoyl-[acyl-carrier protein]  (intracellular)
   Genes: SH0936

21. Tetradecanoyl-[acyl-carrier protein]:malonyl-CoA C-acyltransferase(decarboxylating, oxoacyl- and enoyl-reducing and thioester-hydrolysing), EC 1.3.1.10, 2.3.1.85
   H(+) + trans-Tetradec-2-enoyl-[acp] + NADPH <-> NADP(+) + myristoyl-[acyl-carrier protein]  (intracellular)
   Genes: SH1947

22. Tetradecanoyl-[acyl-carrier protein]:malonyl-[acyl-carrier-protein] C-acyltransferase (decarboxylating), EC 2.3.1.179, 2.3.1.180, 2.3.1.41, 2.3.1.85, 2.3.1.86
   CO(2) + 3-oxopalmitoyl-[acyl-carrier protein] + holo-[acyl-carrier protein] <-> carboxyacetyl-[acyl-carrier protein] + myristoyl-[acyl-carrier protein]  (intracellular)
   Genes: SH1972

23. Acyl-[acyl-carrier-protein]:malonyl-[acyl-carrier-protein] C-acyltransferase (decarboxylating), EC 2.3.1.179, 2.3.1.180, 2.3.1.41, 2.3.1.85, 2.3.1.86
   acetyl-[acyl-carrier protein] + carboxyacetyl-[acyl-carrier protein] <-> acetoacetyl-[acyl-carrier protein] + CO(2) + holo-[acyl-carrier protein]  (intracellular)
   Genes: SH1973 or SH1972

24. acetyl-CoA:[acyl-carrier-protein] S-acetyltransferase, EC 2.3.1.179, 2.3.1.180, 2.3.1.38, 2.3.1.41, 2.3.1.85, 2.3.1.86
   CoA + acetyl-[acyl-carrier protein] <-> acetyl-CoA(4-) + holo-[acyl-carrier protein]  (intracellular)
   Genes: SH1973

25. dodecanoyl-[acyl-carrier-protein]:malonyl-[acyl-carrier-protein] C-acyltransferase (decarboxylating), EC 2.3.1.179, 2.3.1.180, 2.3.1.41, 2.3.1.85, 2.3.1.86
   CO(2) + 3-Oxotetradecanoyl-[acp] + holo-[acyl-carrier protein] <-> carboxyacetyl-[acyl-carrier protein] + a dodecanoyl-[acp]  (intracellular)
   Genes: SH1972

26. Dodecanoyl-[acyl-carrier protein]:malonyl-CoA C-acyltransferase(decarboxylating, oxoacyl- and enoyl-reducing), EC 1.3.1.9, 2.3.1.86
   H(+) + NADH(2-) + trans-Dodec-2-enoyl-[acp] <-> a dodecanoyl-[acp] + NAD(+)  (intracellular)
   Genes: SH1947

27. Dodecanoyl-[acyl-carrier protein]: malonyl-CoA C-acyltransferase(decarboxylating, oxoacyl- and enoyl-reducing and thioester-hydrolysing), EC 1.3.1.10, 2.3.1.85
   H(+) + trans-Dodec-2-enoyl-[acp] + NADPH <-> NADP(+) + a dodecanoyl-[acp]  (intracellular)
   Genes: SH1947

28. Dodecanoyl-[acyl-carrier-protein] hydrolase, EC 3.1.2.14, 3.1.2.21
   H2O + a dodecanoyl-[acp] <-> H(+) + laurate + holo-[acyl-carrier protein]  (intracellular)

29. Decanoyl-[acyl-carrier protein]:malonyl-[acyl-carrier-protein] C-acyltransferase (decarboxylating), EC 2.3.1.179, 2.3.1.180, 2.3.1.41, 2.3.1.85, 2.3.1.86
   CO(2) + 3-Oxododecanoyl-[acp] + holo-[acyl-carrier protein] <-> decanoyl-[acyl-carrier protein] + carboxyacetyl-[acyl-carrier protein]  (intracellular)
   Genes: SH1972

30. Decanoyl-[acyl-carrier protein]:malonyl-CoA C-acyltransferase(decarboxylating, oxoacyl- and enoyl-reducing), EC 1.3.1.9, 2.3.1.86
   H(+) + NADH(2-) + trans-Dec-2-enoyl-[acp] <-> decanoyl-[acyl-carrier protein] + NAD(+)  (intracellular)
   Genes: SH1947

31. Decanoyl-[acyl-carrier protein]:malonyl-CoA C-acyltransferase(decarboxylating, oxoacyl- and enoyl-reducing and thioester-hydrolysing), EC 1.3.1.10, 2.3.1.85
   H(+) + trans-Dec-2-enoyl-[acp] + NADPH <-> decanoyl-[acyl-carrier protein] + NADP(+)  (intracellular)
   Genes: SH1947

32. Octanoyl-[acyl-carrier protein]:malonyl-CoA C-acyltransferase(decarboxylating, oxoacyl- and enoyl-reducing and thioester-hydrolysing), EC 1.3.1.10, 2.3.1.85
   H(+) + trans-Oct-2-enoyl-[acp] + NADPH <-> NADP(+) + octanoyl-[acyl-carrier protein]  (intracellular)
   Genes: SH1947

33. Hexanoyl-[acyl-carrier protein]:oxoacyl- and enoyl-reducing and thioester-hydrolysing), EC 1.3.1.10, 2.3.1.85
   H(+) + trans-Hex-2-enoyl-[acp] + NADPH <-> Hexanoyl-[acp] + NADP(+)  (intracellular)
   Genes: SH1947

34. hexanoyl-[acyl-carrier protein]:malonyl-[acyl-carrier-protein] C-acyltransferase (decarboxylating), EC 2.3.1.179, 2.3.1.180, 2.3.1.41, 2.3.1.85, 2.3.1.86
   CO(2) + 3-Oxooctanoyl-[acp] + holo-[acyl-carrier protein] <-> carboxyacetyl-[acyl-carrier protein] + Hexanoyl-[acp]  (intracellular)
   Genes: SH1972

35. Hexanoyl-[acyl-carrier protein]:malonyl-CoA C-acyltransferase(decarboxylating, oxoacyl- and enoyl-reducing), EC 1.3.1.9, 2.3.1.86
   H(+) + NADH(2-) + trans-Hex-2-enoyl-[acp] <-> Hexanoyl-[acp] + NAD(+)  (intracellular)
   Genes: SH1947

36. Tetradecanoyl-[acyl-carrier protein]:malonyl-CoA C-acyltransferase(decarboxylating, oxoacyl- and enoyl-reducing), EC 1.3.1.9, 2.3.1.86
   H(+) + NADH(2-) + trans-Tetradec-2-enoyl-[acp] <-> myristoyl-[acyl-carrier protein] + NAD(+)  (intracellular)
   Genes: SH1947

37. Octanoyl-[acyl-carrier protein]:malonyl-CoA C-acyltransferase(decarboxylating, oxoacyl- and enoyl-reducing), EC 1.3.1.9, 2.3.1.86
   H(+) + NADH(2-) + trans-Oct-2-enoyl-[acp] <-> NAD(+) + octanoyl-[acyl-carrier protein]  (intracellular)
   Genes: SH1947

38. Butyryl-[acyl-carrier protein]:malonyl-CoA C-acyltransferase(decarboxylating, oxoacyl- and enoyl-reducing), EC 1.3.1.9, 2.3.1.86
   H(+) + NADH(2-) + But-2-enoyl-[acyl-carrier protein] <-> Butyryl-[acp] + NAD(+)  (intracellular)
   Genes: SH1947

39. butyryl-[acyl-carrier protein]:malonyl-[acyl-carrier-protein] C-acyltransferase (decarboxylating), EC 2.3.1.179, 2.3.1.180, 2.3.1.41, 2.3.1.85, 2.3.1.86
   CO(2) + 3-Oxohexanoyl-[acp] + holo-[acyl-carrier protein] <-> carboxyacetyl-[acyl-carrier protein] + Butyryl-[acp]  (intracellular)
   Genes: SH1972

40. Butyryl-[acyl-carrier protein]:malonyl-CoA C-acyltransferase(decarboxylating, oxoacyl- and enoyl-reducing and thioester-hydrolysing), EC 1.3.1.10
   H(+) + But-2-enoyl-[acyl-carrier protein] + NADPH <-> Butyryl-[acp] + NADP(+)  (intracellular)
   Genes: SH1947

41. Octanoyl-[acyl-carrier protein]:malonyl-[acyl-carrier-protein] C-acyltransferase (decarboxylating), EC 2.3.1.179, 2.3.1.180, 2.3.1.41, 2.3.1.85, 2.3.1.86
   CO(2) + 3-Oxodecanoyl-[acp] + holo-[acyl-carrier protein] <-> carboxyacetyl-[acyl-carrier protein] + octanoyl-[acyl-carrier protein]  (intracellular)
   Genes: SH1972

42. Malonyl-CoA:[acyl-carrier-protein] S-malonyltransferase, EC 2.3.1.0, 2.3.1.39, 2.3.1.85, 2.3.1.86
   CoA + carboxyacetyl-[acyl-carrier protein] <-> malonyl-CoA(5-) + holo-[acyl-carrier protein]  (intracellular)
   Genes: SH1684

43. Acetyl-CoA:carbon-dioxide ligase (ADP-forming), EC 6.4.1.2
   H(+) + malonyl-CoA(5-) + ADP + phosphate <-> acetyl-CoA(4-) + ATP + bicarbonate  (intracellular)
   Genes: SH1224 or SH1225 or SH1312 or SH1313 or SH1388 or SH1389

Genes: SH1947, SH0936, SH1972, SH0230, SH1633, SH1683, SH1973, SH1684, SH1224, SH1225, SH1312, SH1313, SH1388, SH1389

Subsystem: Fatty acid biosynthesis